fatty acid elongation -- saturated in an organism or community that the file does not name
Subsystem of 2_gapfilling_blastp (AuReMe/MeneVal), a genome-scale metabolic model of an organism or community that the file does not name. It holds 5 reactions and 7 genes.

1. 3-hydroxydecanoyl-[acyl-carrier-protein] dehydratase (3-HYDROXYDECANOYL-ACP-DEHYDR-RXN)
   a (3R)-3-hydroxyacyl-[acyl-carrier protein] => H2O + a trans-2-enoyl-[acyl-carrier protein]  (cytosol)
   Genes: (c1090) or (c0217)

2. Enoyl-[acyl-carrier-protein] reductase (NADH) (ENOYL-ACP-REDUCT-NADH-RXN)
   a trans-2-enoyl-[acyl-carrier protein] + NADH + H+ => a 2,3,4-saturated fatty acyl-[acp] + NAD+  (cytosol)
   Genes: c1759

3. 3-oxoacyl-[acyl-carrier-protein] synthase I (3-OXOACYL-ACP-SYNTH-RXN)
   a 2,3,4-saturated fatty acyl-[acp] + a malonyl-[acp] + H+ => a 3-oxoacyl-[acp] + CO2 + a soluble [acyl-carrier protein]  (cytosol)
   Genes: (c1360) or (c1365) or (c2869)

4. 3-oxoacyl-[acyl-carrier protein] reductase (3-OXOACYL-ACP-REDUCT-RXN)
   a 3-oxoacyl-[acp] + NADPH + H+ => a (3R)-3-hydroxyacyl-[acyl-carrier protein] + NADP+  (cytosol)
   Genes: c1187

5. 2,3,4-saturated fatty acyl-[acp] dehydrogenase (ENOYL-ACP-REDUCT-NADPH-RXN)
   NADPH + a trans-2-enoyl-[acyl-carrier protein] + H+ => a 2,3,4-saturated fatty acyl-[acp] + NADP+  (cytosol)
   Genes: c1759

Genes: c1090, c0217, c1187, c1360, c1365, c2869, c1759